One subsystem of Path2Models BMID000000140351, a genome-scale metabolic model of Rhodothermus marinus (strain ATCC 43812 / DSM 4252 / R-10): 1 reaction and 2 genes.
The model assigns no subsystems; reactions are grouped by the KEGG pathway of their KEGG reaction, so a group may be only a fragment of its pathway. Arrows are two-way because the pipeline did not curate directions.

1. chorismate hydroxymutase, EC 5.4.4.2, 5.4.99.6
   chorismate(2-) <-> isochorismate(2-)  (intracellular)
   Genes: Rmar_0581 or MetaCyc_GJJ8_595_MONOMER

Genes: Rmar_0581, MetaCyc_GJJ8_595_MONOMER

Subsystem: Biosynthesis of siderophore group nonribosomal peptides